Pyrimidine metabolism - Citrobacter sp. FDAARGOS_156
KEGG pathway cif00240
Organism: Citrobacter sp. FDAARGOS_156 (Prokaryotes > Bacteria > Enterobacteria > Citrobacter)
Genes are placed on KEGG's reference pathway by orthology. The organism may not use every step.
Class: Metabolism > Nucleotide metabolism

[De novo pyrimidine biosynthesis, glutamine (+ PRPP) => UMP (module M00051, complete in this genome)]
(1) L-Glutamine => Carbamoyl phosphate. 2 ATP + L-Glutamine + HCO3- + H2O <=> 2 ADP + Orthophosphate + L-Glutamate + Carbamoyl phosphate (R00575, EC 6.3.5.5). Catalysed by carbamoyl-phosphate synthase large subunit: carB (AL515_04970); carbamoyl-phosphate synthase small subunit: AL515_04965.
(2) Carbamoyl phosphate => N-Carbamoyl-L-aspartate. Carbamoyl phosphate + L-Aspartate <=> Orthophosphate + N-Carbamoyl-L-aspartate (R01397, EC 2.1.3.2). Catalysed by aspartate carbamoyltransferase catalytic subunit: AL515_04165; aspartate carbamoyltransferase regulatory subunit: AL515_04160.
(3) N-Carbamoyl-L-aspartate <=> (S)-Dihydroorotate. (S)-Dihydroorotate + H2O <=> N-Carbamoyl-L-aspartate (R01993, EC 3.5.2.3). Catalysed by dihydroorotase: AL515_04070, AL515_14825.
(4) (S)-Dihydroorotate <=> Orotate. (S)-Dihydroorotate + Quinone <=> Orotate + Hydroquinone (R01868, EC 1.3.5.2). Catalysed by dihydroorotate dehydrogenase: AL515_09195.
(5) Orotate + 5-Phospho-alpha-D-ribose 1-diphosphate <=> Orotidine 5'-phosphate. Orotidine 5'-phosphate + Diphosphate <=> Orotate + 5-Phospho-alpha-D-ribose 1-diphosphate (R01870, EC 2.4.2.10). Catalysed by orotate phosphoribosyltransferase: AL515_00730.
(6) Orotidine 5'-phosphate => UMP. Orotidine 5'-phosphate <=> UMP + CO2 (R00965, EC 4.1.1.23). Catalysed by orotidine-5'-phosphate decarboxylase: AL515_13100.

[Pyrimidine deoxyribonucleotide biosynthesis, UDP => dTTP (module M00938, complete in this genome)]
(1) UDP => dUDP. dUDP + Thioredoxin disulfide + H2O <=> Thioredoxin + UDP (R02018, EC 1.17.4.1). Catalysed by ribonucleoside-diphosphate reductase alpha chain: AL515_15665, AL515_18005; ribonucleoside-diphosphate reductase beta chain: AL515_15670, nrdF (AL515_18010).
(2) dUDP <=> dUTP. ATP + dUDP <=> ADP + dUTP (R02331, EC 2.7.4.6). Catalysed by nucleoside-diphosphate kinase: AL515_17045.
(3) dUTP => dUMP. dUTP + H2O <=> dUMP + Diphosphate (R02100, EC 3.6.1.23). Catalysed by dUTP diphosphatase: AL515_00720.
(4) dUMP => dTMP. dUMP + 5,10-Methylenetetrahydrofolate <=> Dihydrofolate + dTMP (R02101, EC 2.1.1.45). Catalysed by thymidylate synthase: AL515_18740.
(5) dTMP => dTDP. ATP + dTMP <=> ADP + dTDP (R02094, EC 2.7.4.9). Catalysed by dTMP kinase: AL515_14645.
(6) dTDP <=> dTTP. ATP + dTDP <=> ADP + dTTP (R02093, EC 2.7.4.6). Catalysed by nucleoside-diphosphate kinase: AL515_17045.

[Pyrimidine ribonucleotide biosynthesis, UMP => UDP/UTP,CDP/CTP (module M00052, complete in this genome)]
(1) UMP <=> UDP. ATP + UMP <=> ADP + UDP (R00158, EC 2.7.4.22). Catalysed by uridylate kinase: AL515_05600.
(2) UDP <=> UTP. ATP + UDP <=> ADP + UTP (R00156, EC 2.7.4.6). Catalysed by nucleoside-diphosphate kinase: AL515_17045.
(3) UTP => CTP. ATP + UTP + Ammonia <=> ADP + Orthophosphate + CTP (R00571, EC 6.3.4.2). Catalysed by CTP synthase: pyrG (AL515_18490). Alternatively: ATP + UTP + L-Glutamine + H2O <=> ADP + Orthophosphate + CTP + L-Glutamate (R00573, EC 6.3.4.2). Catalysed by CTP synthase: pyrG.
(4) CTP <=> CDP. ATP + CDP <=> ADP + CTP (R00570, EC 2.7.4.6). Catalysed by nucleoside-diphosphate kinase: AL515_17045.

[Deoxyribonucleotide biosynthesis, ADP/GDP/CDP/UDP => dATP/dGTP/dCTP/dUTP (module M00053, complete in this genome)]
(1) ADP => dADP. dADP + Thioredoxin disulfide + H2O <=> Thioredoxin + ADP (R02017, EC 1.17.4.1). Catalysed by ribonucleoside-diphosphate reductase alpha chain: AL515_15665, AL515_18005; ribonucleoside-diphosphate reductase beta chain: AL515_15670, nrdF.
(2) dADP => dATP. ATP + dADP <=> ADP + dATP (R01137, EC 2.7.4.6). Catalysed by nucleoside-diphosphate kinase: AL515_17045.
(3) New starting compound: GDP => dGDP. dGDP + Thioredoxin disulfide + H2O <=> GDP + Thioredoxin (R02019, EC 1.17.4.1). Catalysed by ribonucleoside-diphosphate reductase alpha chain: AL515_15665, AL515_18005; ribonucleoside-diphosphate reductase beta chain: AL515_15670, nrdF.
(4) dGDP => dGTP. ATP + dGDP <=> ADP + dGTP (R01857, EC 2.7.4.6). Catalysed by nucleoside-diphosphate kinase: AL515_17045.
(5) New starting compound: CDP => dCDP. dCDP + Thioredoxin disulfide + H2O <=> Thioredoxin + CDP (R02024, EC 1.17.4.1). Catalysed by ribonucleoside-diphosphate reductase alpha chain: AL515_15665, AL515_18005; ribonucleoside-diphosphate reductase beta chain: AL515_15670, nrdF.
(6) dCDP <=> dCTP. ATP + dCDP <=> ADP + dCTP (R02326, EC 2.7.4.6). Catalysed by nucleoside-diphosphate kinase: AL515_17045.
(7) New starting compound: UDP => dUDP. Reaction R02018 (AL515_15665, AL515_18005, AL515_15670, nrdF), as in step 1 of module M00938.
(8) dUDP <=> dUTP. Reaction R02331 (AL515_17045), as in step 2 of module M00938.

[Further reactions]
* Uracil <=> 5,6-Dihydrouracil. 5,6-Dihydrouracil + NAD+ <=> Uracil + NADH + H+ (R00977, EC 1.3.1.1). Catalysed by dihydropyrimidine dehydrogenase (NAD+) subunit PreT: AL515_15200; dihydropyrimidine dehydrogenase (NAD+) subunit PreA: AL515_15205.
* Thymine <=> (R)-5,6-Dihydrothymine. (R)-5,6-Dihydrothymine + NAD+ <=> Thymine + NADH + H+ (R11026, EC 1.3.1.1). Catalysed by dihydropyrimidine dehydrogenase (NAD+) subunit PreT: AL515_15200; dihydropyrimidine dehydrogenase (NAD+) subunit PreA: AL515_15205.
* 3-Oxopropanoate => 3-Hydroxypropanoate. 3-Hydroxypropanoate + NADP+ <=> 3-Oxopropanoate + NADPH + H+ (R09289, EC 1.1.1.-). Catalysed by 3-hydroxy acid dehydrogenase / malonic semialdehyde reductase: AL515_11935.
* Uracil => UMP. UMP + Diphosphate <=> Uracil + 5-Phospho-alpha-D-ribose 1-diphosphate (R00966, EC 2.4.2.9). Catalysed by uracil phosphoribosyltransferase: AL515_16930.
* UMP => Uridine. UMP + H2O <=> Uridine + Orthophosphate (R00963, EC 3.1.3.5, 3.1.3.-). Catalysed by 5'-nucleotidase: AL515_07975; 5'/3'-nucleotidase: AL515_18405; pyrimidine 5'-nucleotidase: AL515_04680; 5'-nucleotidase / UDP-sugar diphosphatase: ushA (AL515_07135).
* Uridine => UMP. ATP + Uridine <=> ADP + UMP (R00964, EC 2.7.1.48). Catalysed by uridine kinase: AL515_09660.
* Uracil <=> Pseudouridine 5'-phosphate. Uracil + D-Ribose 5-phosphate <=> Pseudouridine 5'-phosphate + H2O (R01055, EC 4.2.1.70). Catalysed by pseudouridylate synthase: AL515_15280.
* UMP => Uracil. UMP + H2O <=> Uracil + D-Ribose 5-phosphate (R12955, EC 3.2.2.10). Catalysed by pyrimidine/purine-5'-nucleotide nucleosidase: AL515_18560.
* Uridine => UMP. UTP + Uridine <=> UDP + UMP (R00967). Catalysed by uridine kinase: AL515_09660.
* Uridine => UMP. GTP + Uridine <=> GDP + UMP (R00968, EC 2.7.1.48). Catalysed by uridine kinase: AL515_09660.
* Uridine => UMP. ITP + Uridine <=> IDP + UMP (R00970). Catalysed by uridine kinase: AL515_09660.
* Uridine => Uracil. Uridine + H2O <=> Uracil + D-Ribose (R01080, EC 3.2.2.3, 3.2.2.8). Catalysed by pyrimidine-specific ribonucleoside hydrolase: AL515_07875; non-specific riboncleoside hydrolase: AL515_04955.
* Uridine <=> Uracil. Uridine + Orthophosphate <=> Uracil + alpha-D-Ribose 1-phosphate (R01876, EC 2.4.2.2, 2.4.2.3). Catalysed by uridine phosphorylase: AL515_01805; purine/pyrimidine-nucleoside phosphorylase: AL515_06625.
* Uridine => UMP. dGTP + Uridine <=> dGDP + UMP (R01880). Catalysed by uridine kinase: AL515_09660.
* Uridine => UMP. dTTP + Uridine <=> dTDP + UMP (R02097). Catalysed by uridine kinase: AL515_09660.
* Uridine => UMP. dCTP + Uridine <=> dCDP + UMP (R02327). Catalysed by uridine kinase: AL515_09660.
* Uridine => UMP. dUTP + Uridine <=> dUDP + UMP (R02332). Catalysed by uridine kinase: AL515_09660.
* dUMP => dUDP. ATP + dUMP <=> ADP + dUDP (R02098, EC 2.7.4.9). Catalysed by dTMP kinase: AL515_14645.
* dUMP => Deoxyuridine. dUMP + H2O <=> Deoxyuridine + Orthophosphate (R02102, EC 3.1.3.5, 3.1.3.89, 3.1.3.-). Catalysed by 5'-nucleotidase: AL515_07975; 5'/3'-nucleotidase: AL515_18405; 5'-deoxynucleotidase: AL515_15900; pyrimidine 5'-nucleotidase: AL515_04680; 5'-nucleotidase / UDP-sugar diphosphatase: ushA.
* Deoxyuridine => dUMP. ATP + Deoxyuridine <=> ADP + dUMP (R02099, EC 2.7.1.21). Catalysed by thymidine kinase: AL515_13295.
* Deoxyuridine <=> Uracil. Deoxyuridine + Orthophosphate <=> Uracil + 2-Deoxy-D-ribose 1-phosphate (R02484, EC 2.4.2.3, 2.4.2.4). Catalysed by uridine phosphorylase: AL515_01805; thymidine phosphorylase: deoA (AL515_04720).
* dTMP => Thymidine. dTMP + H2O <=> Thymidine + Orthophosphate (R01569, EC 3.1.3.5, 3.1.3.89, 3.1.3.-). Catalysed by 5'-nucleotidase: AL515_07975; 5'/3'-nucleotidase: AL515_18405; 5'-deoxynucleotidase: AL515_15900; pyrimidine 5'-nucleotidase: AL515_04680; 5'-nucleotidase / UDP-sugar diphosphatase: ushA.
* Thymidine => dTMP. ATP + Thymidine <=> ADP + dTMP (R01567, EC 2.7.1.21). Catalysed by thymidine kinase: AL515_13295.
* dTMP => Thymine. dTMP + H2O <=> Thymine + 2-Deoxy-D-ribose 1-phosphate (R12956, EC 3.2.2.10). Catalysed by pyrimidine/purine-5'-nucleotide nucleosidase: AL515_18560.
* Thymidine <=> Thymine + 2-Deoxy-D-ribose 1-phosphate. Thymidine + Orthophosphate <=> Thymine + 2-Deoxy-D-ribose 1-phosphate (R01570, EC 2.4.2.2, 2.4.2.4). Catalysed by thymidine phosphorylase: deoA; purine/pyrimidine-nucleoside phosphorylase: AL515_06625.
* dTTP => dTMP. dTTP + H2O <=> dTMP + Diphosphate (R11323, EC 3.6.1.9, 3.6.1.-). Catalysed by nucleoside triphosphate diphosphatase: AL515_18495; nucleoside triphosphate pyrophosphatase: AL515_21055.
* UTP => UMP. UTP + H2O <=> UMP + Diphosphate (R00662, EC 3.6.1.9, 3.6.1.-). Catalysed by nucleoside triphosphate diphosphatase: AL515_18495; nucleoside triphosphate pyrophosphatase: AL515_21055; UTP pyrophosphatase: AL515_20330.
* UTP => dUTP. UTP + Formate <=> dUTP + CO2 + H2O (R11635, EC 1.1.98.6). Catalysed by ribonucleoside-triphosphate reductase (formate): AL515_04105.
* CTP => CMP. CTP + H2O <=> CMP + Diphosphate (R00515, EC 3.6.1.65, 3.6.1.9, 3.6.1.-). Catalysed by nucleoside triphosphate diphosphatase: AL515_18495; nucleoside triphosphate pyrophosphatase: AL515_21055; (d)CTP diphosphatase: AL515_10675.
* CMP => Cytosine. CMP + H2O <=> Cytosine + D-Ribose 5-phosphate (R00510, EC 3.2.2.10). Catalysed by pyrimidine/purine-5'-nucleotide nucleosidase: AL515_18560.
* Cytosine => Uracil. Cytosine + H2O <=> Uracil + Ammonia (R00974, EC 3.5.4.1). Catalysed by cytosine/creatinine deaminase: AL515_20905.
* Cytosine <=> Cytidine. Cytidine + Orthophosphate <=> Cytosine + alpha-D-Ribose 1-phosphate (R02296, EC 2.4.2.2). Catalysed by purine/pyrimidine-nucleoside phosphorylase: AL515_06625.
* Cytidine => CMP. ATP + Cytidine <=> ADP + CMP (R00513, EC 2.7.1.48). Catalysed by uridine kinase: AL515_09660.
* CMP => Cytidine. CMP + H2O <=> Cytidine + Orthophosphate (R00511, EC 3.1.3.5, 3.1.3.-). Catalysed by 5'-nucleotidase: AL515_07975; 5'/3'-nucleotidase: AL515_18405; pyrimidine 5'-nucleotidase: AL515_04680; 5'-nucleotidase / UDP-sugar diphosphatase: ushA.
* Cytidine => CMP. UTP + Cytidine <=> UDP + CMP (R00516). Catalysed by uridine kinase: AL515_09660.
* CMP <=> CDP. ATP + CMP <=> ADP + CDP (R00512, EC 2.7.4.25). Catalysed by CMP/dCMP kinase: AL515_09050.
* dCTP => dCMP. dCTP + H2O <=> dCMP + Diphosphate (R01668, EC 3.6.1.65). Catalysed by (d)CTP diphosphatase: AL515_10675.
* dCMP => Deoxycytidine. dCMP + H2O <=> Deoxycytidine + Orthophosphate (R01664, EC 3.1.3.5, 3.1.3.89, 3.1.3.-). Catalysed by 5'-nucleotidase: AL515_07975; 5'/3'-nucleotidase: AL515_18405; 5'-deoxynucleotidase: AL515_15900; pyrimidine 5'-nucleotidase: AL515_04680; 5'-nucleotidase / UDP-sugar diphosphatase: ushA.
* dCMP <=> dCDP. ATP + dCMP <=> ADP + dCDP (R01665, EC 2.7.4.25). Catalysed by CMP/dCMP kinase: AL515_09050.
* 2'-Deoxy-5-hydroxymethylcytidine-5'-diphosphate => 2'-Deoxy-5-hydroxymethylcytidine-5'-triphosphate. 2'-Deoxy-5-hydroxymethylcytidine-5'-diphosphate + ATP <=> 2'-Deoxy-5-hydroxymethylcytidine-5'-triphosphate + ADP (R00139, EC 2.7.4.6). Catalysed by nucleoside-diphosphate kinase: AL515_17045.
* Deoxycytidine => Deoxyuridine. Deoxycytidine + H2O <=> Deoxyuridine + Ammonia (R02485, EC 3.5.4.5). Catalysed by cytidine deaminase: AL515_15185.
* dCTP => dUTP. dCTP + H2O <=> dUTP + Ammonia (R02325, EC 3.5.4.13). Catalysed by dCTP deaminase: AL515_09665.
* Cytidine => CMP. GTP + Cytidine <=> GDP + CMP (R00517, EC 2.7.1.48). Catalysed by uridine kinase: AL515_09660.
* Cytidine => CMP. dATP + Cytidine <=> dADP + CMP (R01548). Catalysed by uridine kinase: AL515_09660.
* Cytidine => Uridine. Cytidine + H2O <=> Uridine + Ammonia (R01878, EC 3.5.4.5). Catalysed by cytidine deaminase: AL515_15185.
* Cytidine => CMP. dGTP + Cytidine <=> dGDP + CMP (R02091). Catalysed by uridine kinase: AL515_09660.
* Cytidine => Cytosine. Cytidine + H2O <=> Cytosine + D-Ribose (R02137, EC 3.2.2.8). Catalysed by pyrimidine-specific ribonucleoside hydrolase: AL515_07875; non-specific riboncleoside hydrolase: AL515_04955.
* Cytidine => CMP. dCTP + Cytidine <=> dCDP + CMP (R02371). Catalysed by uridine kinase: AL515_09660.
* Cytidine => CMP. dUTP + Cytidine <=> dUDP + CMP (R02372). Catalysed by uridine kinase: AL515_09660.
* CTP => dCTP. CTP + Formate <=> dCTP + CO2 + H2O (R11636, EC 1.1.98.6). Catalysed by ribonucleoside-triphosphate reductase (formate): AL515_04105.
* 5-Methylcytosine => Thymine. 5-Methylcytosine + H2O <=> Thymine + Ammonia (R01411, EC 3.5.4.1). Catalysed by cytosine/creatinine deaminase: AL515_20905.
* Pseudouridine => Pseudouridine 5'-phosphate. ATP + Pseudouridine <=> ADP + Pseudouridine 5'-phosphate (R03315, EC 2.7.1.83). Catalysed by pseudouridine kinase: AL515_15285.
* 2',3'-Cyclic UMP => 3'-UMP. 2',3'-Cyclic UMP + H2O <=> 3'-UMP (R03538, EC 3.1.4.16). Catalysed by 2',3'-cyclic-nucleotide 2'-phosphodiesterase / 3'-nucleotidase: cpdB (AL515_03935).
* 3'-UMP => Uridine. 3'-UMP + H2O <=> Uridine + Orthophosphate (R01877, EC 3.1.3.6). Catalysed by 2',3'-cyclic-nucleotide 2'-phosphodiesterase / 3'-nucleotidase: cpdB; 5'/3'-nucleotidase: AL515_18405.
* 2',3'-Cyclic CMP => 3'-CMP. 2',3'-Cyclic CMP + H2O <=> 3'-CMP (R03929, EC 3.1.4.16). Catalysed by 2',3'-cyclic-nucleotide 2'-phosphodiesterase / 3'-nucleotidase: cpdB.
* 3'-CMP => Cytidine. 3'-CMP + H2O <=> Cytidine + Orthophosphate (R02370, EC 3.1.3.6). Catalysed by 2',3'-cyclic-nucleotide 2'-phosphodiesterase / 3'-nucleotidase: cpdB; 5'/3'-nucleotidase: AL515_18405.

[Compounds on the reference map, across all species]
UDP; DNA; RNA; CMP; CTP; L-Glutamine; UTP; Urea; beta-Alanine; UMP; Uracil; CDP; 5-Phospho-alpha-D-ribose 1-diphosphate; Carbamoyl phosphate; Thymine; Thymidine; 3-Oxopropanoate; dCMP; Orotate; Uridine; (S)-Dihydroorotate; dTDP; dTMP; dUMP; Cytosine; Malonate; 5,6-Dihydrouracil; N-Carbamoyl-L-aspartate; dCTP; dTTP; dUTP; Cytidine; Deoxyuridine; 2-Deoxy-D-ribose 1-phosphate; dCDP; Barbiturate; Deoxycytidine; 3',5'-Cyclic CMP; 3-Hydroxypropanoate; Orotidine 5'-phosphate; Pseudouridine 5'-phosphate; (R)-3-Amino-2-methylpropanoate; dUDP; 3'-UMP; Carbamate; Pseudouridine; Methylmalonate; 2',3'-Cyclic CMP; 2',3'-Cyclic UMP; 5-Methylcytosine; 3-Ureidopropionate; 5-Hydroxymethyldeoxycytidylate; 5-Methylbarbiturate; 3'-CMP; P1,P4-Bis(5'-uridyl) tetraphosphate; 2'-Deoxy-5-hydroxymethylcytidine-5'-diphosphate; 2'-Deoxy-5-hydroxymethylcytidine-5'-triphosphate; 3-Oxo-3-ureidopropanoate; (Z)-3-Ureidoacrylate peracid; (Z)-3-Peroxyaminoacrylate; Aminoacrylate; Ureidoacrylate; 3-Oxo-3-ureidoisobutyrate; (R)-5,6-Dihydrothymine; (R)-3-Ureidoisobutyrate; 3',5'-Cyclic UMP

[Modules complete in this genome]
* De novo pyrimidine biosynthesis, glutamine (+ PRPP) => UMP (M00051)
* Pyrimidine ribonucleotide biosynthesis, UMP => UDP/UTP,CDP/CTP (M00052)
* Deoxyribonucleotide biosynthesis, ADP/GDP/CDP/UDP => dATP/dGTP/dCTP/dUTP (M00053)
* Pyrimidine deoxyribonucleotide biosynthesis, UDP => dTTP (M00938)

[Related pathways]
* Pentose phosphate pathway; Arginine biosynthesis; Alanine, aspartate and glutamate metabolism; Valine, leucine and isoleucine degradation; beta-Alanine metabolism
